Glyoxylate and dicarboxylate metabolism in Bdellovibrio bacteriovorus W
Subsystem of KBase model GCF_000525675.1, a genome-scale metabolic model of Bdellovibrio bacteriovorus W. It holds 5 reactions and 4 genes.
The model file names no subsystems; reactions are grouped by the subsystem or pathway that their identifiers have in BiGG, VMH, KEGG or MetaCyc, so a group may be only a fragment of its pathway.

1. aldehyde dehydrogenase (glyoxylate, NAD)
   H2O + NAD + Glyoxalate <=> NADH + 2 H+ + Oxalate  (cytosol)
   Genes: BDW_RS06525

2. hydrogen-peroxide:hydrogen-peroxide oxidoreductase, EC 1.11.1.21, 1.11.1.6
   2 H2O2 => 2 H2O + O2  (cytosol)
   Genes: BDW_RS06345
   KEGG R00009

3. L-Glutamate:ferredoxin oxidoreductase (transaminating), EC 1.4.7.1
   2 L-Glutamate + 2 Oxidizedferredoxin <=> 2-Oxoglutarate + L-Glutamine + 2 H+ + 2 Reducedferredoxin  (cytosol)
   Genes: BDW_RS13080
   KEGG R00021

4. 2-Phosphoglycolate phosphohydrolase, EC 3.1.3.18
   H2O + 2-Phosphoglycolate => Phosphate + Glycolate  (cytosol)
   Genes: BDW_RS01370
   KEGG R01334

5. hydroxypyruvate carboxy-lyase (glycolaldehyde-forming), EC 4.1.1.40
   CO2 + Glycolaldehyde => H+ + Hydroxypyruvate  (cytosol)
   KEGG R01393

Genes: BDW_RS06525, BDW_RS06345, BDW_RS13080, BDW_RS01370